EMBL GEMs Bifidobacterium thermophilum RBL67: Glycine and Serine Metabolism
Organism: Bifidobacterium thermophilum RBL67
7 reactions and 9 genes.
The model file names no subsystems; reactions are grouped by the subsystem or pathway that their identifiers have in BiGG, VMH, KEGG or MetaCyc, so a group may be only a fragment of its pathway.

1. D-serine dehydrogenase
   NADP+ + D-Serine <-> 2-Aminomalonate semialdehyde + H+ + NADPH  (cytosol)
   Genes: WP_015449867.1

2. L-serine dehydrogenase, EC 1.1.1.276
   NADP+ + L-Serine <-> 2-Aminomalonate semialdehyde + H+ + NADPH  (cytosol)
   Genes: WP_015449867.1

3. Glycerate kinase, EC 2.7.1.31
   ATP + (R)-Glycerate -> D-Glycerate 2-phosphate + ADP + H+  (cytosol)
   Genes: WP_015450034.1

4. Phosphoglycerate dehydrogenase, EC 1.1.1.95
   3-Phospho-D-glycerate + NAD+ -> 3-Phosphohydroxypyruvate + H+ + NADH  (cytosol)
   Genes: WP_015450130.1 or WP_015450764.1

5. Phosphoserine transaminase, EC 2.6.1.52
   3-Phosphohydroxypyruvate + L-Glutamate -> 2-Oxoglutarate + O-Phospho-L-serine  (cytosol)
   Genes: WP_015450884.1

6. Phosphoserine phosphatase (L-serine), EC 3.1.3.3
   H2O + O-Phospho-L-serine -> Phosphate + L-Serine  (cytosol)
   Genes: CQR48_RS02340 or WP_033492096.1

7. L-serine deaminase, EC 4.3.1.19
   L-Serine -> Ammonium + Pyruvate  (cytosol)
   Genes: WP_015450373.1 or ilvA